One subsystem of C_bolteae (behzadk/ParaGEM), a genome-scale metabolic model of an organism or community that the file does not name: 9 reactions and 15 genes.
The model file names no subsystems; reactions are grouped by the subsystem or pathway that their identifiers have in BiGG, VMH, KEGG or MetaCyc, so a group may be only a fragment of its pathway.

- FADH2 + Menaquinone 8 → FAD + Menaquinol 8 in the cytosol. Menaquinone:FAD oxidoreductase, encoded by EDP12995_1 and EDP13149_1 and EDP15074_1.
- 2 Fe3+ [extracellular space] + Ubiquinol [cytosol] → 2 Fe2+ [extracellular space] + 2 H+ [extracellular space] + Ubiquinone [cytosol]. Quinon:iron(III) oxidoreductase, no gene assigned.
- 2 Flavodoxin reduced + H+ + NADH + 2 NADP+ ⇌ 2 Flavodoxin semi oxidized + NAD+ + 2 NADPH in the cytosol. Flavodoxin : nadp reductase, no gene assigned.
- 3 H+ [cytosol] + NADH [cytosol] + Ubiquinone [cytosol] → NAD+ [cytosol] + 2 H+ [extracellular space] + Ubiquinol [cytosol]. NADH dehydrogenase, encoded by EDP18148_1 or EDP18640_1 or EDP18661_1 or EDP18662_1.
- NADH + 2 Rubredoxin oxidized → H+ + NAD+ + 2 Rubredoxin reduced in the cytosol. Rubredoxin oxidoreductase, encoded by (EDP12885_1 and EDP17831_1) or (EDP17708_1 and EDP17831_1).
- FADH2 + Ubiquinone → FAD + Ubiquinol in the cytosol. Succinate dehydrogenase cytochrome b, encoded by EDP14871_1.
- 3 H+ + NADH + Ferredoxin (reduced form 4:2) → 2 H2 + NAD+ + Ferredoxin (oxidized form 4:2) in the cytosol. Ferredoxin NADH linked hydrogenase, encoded by (EDP12447_1 and EDP12448_1 and EDP18665_1) or (EDP18661_1 and EDP18662_1 and EDP18665_1).
- 2 H2 + NADP+ + Ferredoxin (oxidized form 4:2) ⇌ 3 H+ + NADPH + Ferredoxin (reduced form 4:2) in the cytosol. Ferredoxin NADPH linked hydrogenase, encoded by EDP18661_1 and EDP18662_1 and EDP18665_1.
- FADH2 + 2 NAD+ + Ferredoxin (reduced form 4:2) ⇌ FAD + 2 NADH + Ferredoxin (oxidized form 4:2) in the cytosol. NAD:FAD oxidoreductase, encoded by (EDP12995_1 and EDP12996_1) or (EDP12995_1 and EDP15074_1).

Genes: EDP12995_1, EDP13149_1, EDP15074_1, EDP12447_1, EDP12448_1, EDP18665_1, EDP18661_1, EDP18662_1, EDP12996_1, EDP18148_1, EDP18640_1, EDP12885_1, EDP17831_1, EDP17708_1, EDP14871_1

Subsystem: Energy Metabolism